One subsystem of Path2Models BMID000000142132, a genome-scale metabolic model of Escherichia coli O78:H11 (strain H10407 / ETEC): 7 reactions and 8 genes.
The model assigns no subsystems; reactions are grouped by the KEGG pathway of their KEGG reaction, so a group may be only a fragment of its pathway. Arrows are two-way because the pipeline did not curate directions.

- H2O + 2-Hydroxy-2,4-pentadienoate ⇌ 4-hydroxy-2-oxopentanoate in the intracellular. R02601 (EC 4.2.1.-, 4.2.1.80), encoded by ETEC_0406.
- pyruvate + acetaldehyde ⇌ 4-hydroxy-2-oxopentanoate in the intracellular. 4-hydroxy-2-oxopentanoate pyruvate-lyase (acetaldehyde-forming) (EC 4.1.3.39), encoded by ETEC_0408.
- H(+) + NADH(2-) + acetyl-CoA(4-) ⇌ CoA + acetaldehyde + NAD(+) in the intracellular. acetaldehyde:NAD+ oxidoreductase (CoA-acetylating) (EC 1.2.1.10), encoded by ETEC_0407 or ETEC_1343 or ETEC_2559.
- H(+) + NADH(2-) + dioxygen + p-cumate ⇌ cis-5,6-dihydroxy-4-isopropylcyclohexa-1,3-dienecarboxylate + NAD(+) in the intracellular. R05247 (EC 1.13.11.-, 1.14.12.-), encoded by ETEC_2697 or ETEC_2699.
- 2-Hydroxy-cis-hex-2,4-dienoate + H2O ⇌ 4-hydroxy-2-oxohexanoate in the intracellular. R05297 (EC 4.2.1.132, 4.2.1.80), encoded by ETEC_0406.
- pyruvate + propanal ⇌ 4-hydroxy-2-oxohexanoate in the intracellular. R05298 (EC 4.1.3.-, 4.1.3.39), encoded by ETEC_0408.
- 2-Hydroxy-5-methyl-cis,cis-muconate ⇌ 5-methyl-2-oxo-3-hexene-1,6-dioate in the intracellular. 2-Hydroxy-5-methyl-cis,cis-muconate 2-Oxo-5-methyl-cis-muconate isomerase (EC 5.3.2.-), encoded by ETEC_1532.

Subsystem: Xylene degradation